One subsystem of Generated by homology with MetaCyc database (JunGeng/Microbiota-D3), a genome-scale metabolic model of Streptococcus sp. M143: 3 reactions and 3 genes.

1. GTP cyclohydrolase;GTP cyclohydrolase I, EC 3.5.4.16
   GTP + H2O -> 7,8-dihydroneopterin 3'-triphosphate + formate + H+  (system)
   Genes: WP_000380934.1
   Rhea 17473; KEGG R00424

2. 7-carboxy-7-deazaguanine synthase, EC 4.3.99.3
   6-carboxy-5,6,7,8-tetrahydropterin + H+ -> ammonium + 7-carboxy-7-deazaguanine  (system)
   Genes: WP_000196467.1
   Rhea 27975

3. 7-cyano-7-deazaguanine synthase, EC 6.3.4.20
   ammonium + ATP + 7-carboxy-7-deazaguanine -> preQ0 + ADP + H+ + phosphate + H2O  (system)
   Genes: WP_000820635.1
   Rhea 27983

Genes: WP_000380934.1, WP_000196467.1, WP_000820635.1

Subsystem: preQ0 biosynthesis